AGORA2 Campylobacter coli JV20: Valine, leucine, and isoleucine metabolism
Organism: Campylobacter coli JV20
19 reactions and 10 genes.

reaction | equation | compartment | EC | gene rule | PMID
dihydroxy-acid dehydratase (2,3-dihydroxy-3-methylbutanoate) | (R)-2,3-Dihydroxy-3-methylbutanoate -> 3-methyl-2-oxobutanoate + Water | cytosol | 4.2.1.9 | 864566.3.peg.923 | -
3-methyl-2-oxobutanoate synthase | 3-Carboxy-3-hydroxy-4-methylpentanoate + Coenzyme A + proton <-> 3-methyl-2-oxobutanoate + Acetyl-CoA + Water | cytosol | 2.3.3.13, 4.1.3.12 | 864566.3.peg.953 | -
Valine Transaminase | 2-Oxoglutarate + L-valine <-> 3-methyl-2-oxobutanoate + L-glutamate | cytosol | 2.6.1.42, 2.6.1.6 | 864566.3.peg.1177 | -
Isoleucine Transaminase | 2-Oxoglutarate + L-isoleucine <-> 3-methyl-2-oxopentanoate + L-glutamate | cytosol | 2.6.1.42 | 864566.3.peg.1177 | -
Leucine Transaminase | 2-Oxoglutarate + L-leucine <-> 4-methyl-2-oxopentanoate + L-glutamate | cytosol | 2.6.1.42, 2.6.1.6, 2.6.1.67 | 864566.3.1177.peg | -
3-isopropylmalate dehydrogenase (EC 1.1.1.85) | 3-Carboxy-2-hydroxy-4-methylpentanoate + Nicotinamide adenine dinucleotide <-> 3-Carboxy-4-methyl-2-oxopentanoate + proton + Nicotinamide adenine dinucleotide - reduced | cytosol | 1.1.1.85 | 864566.3.peg.954 | -
2-Oxo-4-methyl-3-carboxypentanoate decarboxylation | 3-Carboxy-4-methyl-2-oxopentanoate + proton -> 4-methyl-2-oxopentanoate + Carbon dioxide | cytosol | 1.1.1.85 | - | -
3-isopropylmalate dehydratase | 3-Carboxy-2-hydroxy-4-methylpentanoate <-> 2-Isopropylmaleate + Water | cytosol | 4.2.1.33 | 864566.3.peg.955 and 864566.3.peg.956 | -
2-isopropylmalate hydratase | 2-Isopropylmaleate + Water <-> 3-Carboxy-3-hydroxy-4-methylpentanoate | cytosol | 4.2.1.33 | 864566.3.peg.955 and 864566.3.peg.956 | -
ketol-acid reductoisomerase (2,3-dihydroxy-3-methylbutanoate) | (R)-2,3-Dihydroxy-3-methylbutanoate + Nicotinamide adenine dinucleotide phosphate <-> (S)-2-Acetolactate + proton + Nicotinamide adenine dinucleotide phosphate - reduced | cytosol | 1.1.1.86 | 864566.3.peg.1542 | -
2-Acetolactate pyruvate-lyase (carboxylating) | (S)-2-Acetolactate + Thiamine diphosphate <-> Hydroxy ethyl Thiamin diphosphate + Pyruvate | cytosol | 2.2.1.6 | 864566.3.peg.37 and 864566.3.peg.38 | -
(S)-2-Aceto-2-hydroxybutanoate pyruvate-lyase (carboxylating) | 2-Oxobutanoate + Hydroxy ethyl Thiamin diphosphate <-> (S)-2-Aceto-2-hydroxybutanoate + Thiamine diphosphate | cytosol | 2.2.1.6 | 864566.3.peg.37 and 864566.3.peg.38 | -
(S)-2-Aceto-2-hydroxybutanoate isomerase | (S)-2-Aceto-2-hydroxybutanoate <-> (R)-3-Hydroxy-3-methyl-2-oxopentanoate | cytosol | 1.1.1.86, 5.4.99.3 | 864566.3.peg.1542 | -
(R)-2,3-Dihydroxy-3-methylpentanoate:NADP+ oxidoreductase | (R)-2,3-Dihydroxy-3-methylpentanoate + Nicotinamide adenine dinucleotide phosphate <-> (R)-3-Hydroxy-3-methyl-2-oxopentanoate + proton + Nicotinamide adenine dinucleotide phosphate - reduced | cytosol | 1.1.1.86 | 864566.3.peg.1542 | -
ketol-acid reductoisomerase (2-Acetolactate) | (S)-2-Aceto-2-hydroxybutanoate + proton + Nicotinamide adenine dinucleotide phosphate - reduced <-> (R)-2,3-Dihydroxy-3-methylpentanoate + Nicotinamide adenine dinucleotide phosphate | cytosol | 1.1.1.86 | 864566.3.peg.1542 | -
Dihydroxy-acid dehydratase (2,3-dihydroxy-3-methylpentanoate) | (R)-2,3-Dihydroxy-3-methylpentanoate -> 3-methyl-2-oxopentanoate + Water | cytosol | 4.2.1.9 | 864566.3.peg.923 | -
pyruvatethiamin diphosphate acetaldehydetransferase | proton + Pyruvate + Thiamine diphosphate -> Carbon dioxide + Hydroxy ethyl Thiamin diphosphate | cytosol | 2.2.1.6 | 864566.3.peg.37 and 864566.3.peg.38 | -
(S)-2-Acetolactate isomerase | (S)-2-Acetolactate <-> 2-Oxo-3-hydroxyisovalerate | cytosol | 5.4.99.3, 1.1.1.86 | 864566.3.peg.1542 | -
ketol-acid reductoisomerase (2,3-dihydroxy-3-methylbutanoate) | (R)-2,3-Dihydroxy-3-methylbutanoate + Nicotinamide adenine dinucleotide phosphate <-> 2-Oxo-3-hydroxyisovalerate + proton + Nicotinamide adenine dinucleotide phosphate - reduced | cytosol | 1.1.1.86 | 864566.3.peg.1542 | -

Genes: 864566.3.peg.1542, 864566.3.peg.953, 864566.3.peg.37, 864566.3.peg.38, 864566.3.peg.923, 864566.3.peg.1177, 864566.3.peg.954, 864566.3.peg.955, 864566.3.peg.956, 864566.3.1177.peg